AGORA2 Salmonella enterica subsp enterica serovar Enteritidis str CDC 2010K 1559: Phenylalanine metabolism
Organism: Salmonella enterica subsp enterica serovar Enteritidis str CDC 2010K 1559
11 reactions and 21 genes.

- D-Erythrose 4-phosphate + H2O + Phosphoenolpyruvate => 2-Dehydro-3-deoxy-D-arabino-heptonate 7-phosphate + phosphate in the cytosol. 3-deoxy-D-arabino-heptulosonate 7-phosphate synthetase (EC 4.1.2.15), encoded by unknown genes and (SEEE1559_RS46405 or SEEE1559_RS41805 or SEEE1559_RS36610).
- 2-Dehydro-3-deoxy-D-arabino-heptonate 7-phosphate => 3-Dehydroquinate + phosphate in the cytosol. 3-dehydroquinate synthase (EC 4.2.3.4), encoded by SEEE1559_RS29715.
- 3-Dehydroquinate => 3-Dehydroshikimate + H2O in the cytosol. 3-dehydroquinate dehydratase, irreversible (EC 4.2.1.10), encoded by SEEE1559_RS36560.
- 3-Dehydroshikimate + H+ + NADPH <=> NADP+ + Shikimate in the cytosol. shikimate dehydrogenase (EC 1.1.1.25), encoded by SEEE1559_RS37860 or SEEE1559_RS36555 or SEEE1559_RS27140.
- ATP + Shikimate => ADP + H+ + Shikimate 5-phosphate in the cytosol. shikimate kinase (EC 2.7.1.71), encoded by 886718.3.1155_1.peg or 886718.3.4375_3.peg.
- Phosphoenolpyruvate + Shikimate 5-phosphate <=> 5-O-(1-Carboxyvinyl)-3-phosphoshikimate + phosphate in the cytosol. 3-phosphoshikimate 1-carboxyvinyltransferase (EC 2.5.1.19), encoded by 886718.3.4011_6.peg.
- 5-O-(1-Carboxyvinyl)-3-phosphoshikimate => chorismate + phosphate in the cytosol. chorismate synthase (EC 4.2.3.5), encoded by 886718.3.219.peg.
- chorismate => Prephenate in the cytosol. chorismate mutase (EC 5.4.99.5), encoded by 886718.3.3731_10_13.peg or 886718.3.3733_10_23.peg.
- L-Arogenate + Oxaloacetate <=> L-aspartate + Prephenate in the cytosol. L-arogenate:2-oxoglutarate aminotransferase (EC 2.6.1.57), encoded by 886718.3.1691_21.peg or 886718.3.2370_21.peg or 886718.3.2415_21.peg or 886718.3.3132_20.peg or 886718.3.3843_21.peg or 886718.3.4031_21.peg or 886718.3.4729_16.peg.
- H+ + Prephenate => CO2 + H2O + keto-phenylpyruvate in the cytosol. prephenate dehydratase (EC 4.2.1.51), encoded by 886718.3.3731_10_13.peg.
- 2-Oxoglutarate + L-phenylalanine <=> L-glutamate + keto-phenylpyruvate in the cytosol. Phenylalanine Transaminase (EC 2.6.1.1, 2.6.1.42, 2.6.1.5, 2.6.1.57, 2.6.1.58, 2.6.1.9), encoded by 886718.3.1691_21.peg or 886718.3.2370_21.peg or 886718.3.2415_21.peg or 886718.3.3132_20.peg or 886718.3.3843_21.peg or 886718.3.4031_21.peg or 886718.3.4729_16.peg.